Phenylalanine, tyrosine and tryptophan biosynthesis in Streptobacillus moniliformis DSM 12112
Subsystem of KBase model GCF_000024565.1, a genome-scale metabolic model of Streptobacillus moniliformis DSM 12112. It holds 9 reactions and 1 gene.
The model file names no subsystems; reactions are grouped by the subsystem or pathway that their identifiers have in BiGG, VMH, KEGG or MetaCyc, so a group may be only a fragment of its pathway.

reaction | equation | compartment | EC | gene rule | PMID
Shikimate:NADP+ 3-oxidoreductase | NADP + Shikimate <=> NADPH + H+ + 3-Dehydroshikimate | cytosol | 1.1.1.25, 1.1.1.282 | SMON_RS03800 | -
ATP:shikimate 3-phosphotransferase | ATP + Shikimate => ADP + H+ + 3-phosphoshikimate | cytosol | 2.7.1.71 | - | -
Phosphoenolpyruvate:3-phosphoshikimate 5-O-(1-carboxyvinyl)-transferase | Phosphoenolpyruvate + 3-phosphoshikimate => Phosphate + 5-O--1-Carboxyvinyl-3-phosphoshikimate | cytosol | 2.5.1.19 | - | -
5-O-(1-Carboxyvinyl)-3-phosphoshikimate phosphate-lyase (chorismate-forming) | 5-O--1-Carboxyvinyl-3-phosphoshikimate => Phosphate + Chorismate | cytosol | 4.2.3.5 | - | -
Chorismate pyruvatemutase | Chorismate => Prephenate | cytosol | 5.4.99.5 | - | -
prephenate hydro-lyase (decarboxylating; phenylpyruvate-forming) | H+ + Prephenate => H2O + CO2 + Phenylpyruvate | cytosol | 4.2.1.51, 4.2.1.91 | - | -
Phosphoenolpyruvate:D-erythrose-4-phosphate C-(1-carboxyvinyl)transferase (phosphate hydrolysing, 2-carboxy-2-oxoethyl-forming) | H2O + Phosphoenolpyruvate + D-Erythrose4-phosphate => Phosphate + DAHP | cytosol | 2.5.1.54, 4.1.2.15 | - | -
2-Dehydro-3-deoxy-D-arabino-heptonate 7-phosphate phosphate-lyase (cyclyzing) | DAHP => Phosphate + 5-Dehydroquinate | cytosol | 4.2.3.4 | - | -
3-Dehydroquinate hydro-lyase | 5-Dehydroquinate => H2O + 3-Dehydroshikimate | cytosol | 4.2.1.10 | - | -